Glycine and Serine Metabolism in Staphylococcus aureus subsp. aureus USA300
Subsystem of SA_USA300_FPR3757 (anauntaroiu/data-integration-project), a genome-scale metabolic model of Staphylococcus aureus subsp. aureus USA300. It holds 7 reactions and 8 genes.
The model file names no subsystems; reactions are grouped by the subsystem or pathway that their identifiers have in BiGG, VMH, KEGG or MetaCyc, so a group may be only a fragment of its pathway.

reaction | equation | compartment | EC | gene rule | PMID
GLYAT: glycine C-acetyltransferase | Acetyl-CoA + Glycine => L-2-Amino-3-oxobutanoate + CoA | cytoplasm | 2.3.1.29, 2.3.1.37 | SAUSA300_0535 | -
PSERT: phosphoserine transaminase | 2-Oxoglutarate + O-Phospho-L-serine => 3-Phosphohydroxypyruvate + L-Glutamate | cytoplasm | 2.6.1.52 | SAUSA300_1669 | -
GHMT2r: glycine hydroxymethyltransferase, reversible | Glycine + H2O + 5,10-Methylenetetrahydrofolate <=> L-Serine + 5,6,7,8-Tetrahydrofolate | cytoplasm | 2.1.2.1 | SAUSA300_2067 | -
SERD_L: L-serine deaminase | L-Serine => Ammonium + Pyruvate | cytoplasm | 4.3.1.15, 4.3.1.17, 4.3.1.19 | SAUSA300_2470 and SAUSA300_2469 | -
PSP_L: phosphoserine phosphatase (L-serine) | H2O + O-Phospho-L-serine => H+ + Phosphate + L-Serine | cytoplasm | 3.1.3.3 | SAUSA300_1671 | -
THRD: L-threonine dehydrogenase | NAD+ + L-Threonine => L-2-Amino-3-oxobutanoate + H+ + NADH | cytoplasm | 1.1.1.103 | SAUSA300_0538 | -
PGCD: phosphoglycerate dehydrogenase | 3-Phospho-D-glycerate + NAD+ => 3-Phosphohydroxypyruvate + H+ + NADH | cytoplasm | 1.1.1.95 | SAUSA300_1670 | -

Genes: SAUSA300_0535, SAUSA300_1669, SAUSA300_2067, SAUSA300_2470, SAUSA300_2469, SAUSA300_1671, SAUSA300_0538, SAUSA300_1670